One subsystem of AGORA2 Sarcina nov ERR171264, a genome-scale metabolic model of Sarcina nov ERR171264, version 2.01: 10 reactions and 7 genes.

1. Erythrose 4-phosphate dehydrogenase, EC 1.2.1.72
   D-Erythrose 4-phosphate + H2O + NAD+ <-> 4-Phospho-D-erythronate + 2 H+ + NADH  (cytosol)
   Genes: ERR171264.contigs.RAST.CDS.4162
   MetaNetX MNXR1822

2. Pyridoxine biosynthesis glutamine amidotransferase, EC 2.4.2.-
   Glyceraldehyde 3-phosphate + L-glutamine + D-ribulose 5-phosphate(2-) -> L-glutamate + 3 H2O + H+ + phosphate + Pyridoxal 5-phosphate  (cytosol)
   Genes: ERR171264.contigs.RAST.CDS.2109 or ERR171264.contigs.RAST.CDS.2108
   MetaNetX MNXR79873

3. O-Phospho-4-hydroxy-L-threonine:2-oxoglutarate aminotransferase, EC 2.6.1.52
   L-glutamate + 2-Oxo-3-hydroxy-4-phosphobutanoate <-> 2-Oxoglutarate + O-Phospho-4-hydroxy-L-threonine  (cytosol)
   Genes: ERR171264.contigs.RAST.CDS.2457
   MetaNetX MNXR32039

4. 4-Hydroxy-L-threonine synthase, EC 4.2.3.1
   H2O + O-Phospho-4-hydroxy-L-threonine -> 4-Hydroxy-L-threonine + phosphate  (cytosol)
   Genes: ERR171264.contigs.RAST.CDS.3351
   MetaNetX MNXR239

5. Pyridoxamine Kinase, EC 2.7.1.35
   ATP + Pyridoxamine -> ADP + H+ + Pyridoxamine 5-phosphate  (cytosol)
   Genes: ERR171264.contigs.RAST.CDS.433
   Rhea 25107; KEGG R02493; MetaNetX MNXR103357

6. Pyridoxamine 5-Phosphate Oxidase, EC 1.4.3.5
   H2O + O2 + Pyridoxamine 5-phosphate -> Hydrogen peroxide + Ammonium + Pyridoxal 5-phosphate  (cytosol)
   Genes: ERR171264.contigs.RAST.CDS.698
   MetaNetX MNXR84084

7. Pyridoxal Kinase, EC 2.7.1.35
   ATP + Pyridoxal -> ADP + H+ + Pyridoxal 5-phosphate  (cytosol)
   Genes: ERR171264.contigs.RAST.CDS.433
   Rhea 10227; KEGG R00174; MetaNetX MNXR103361

8. Pyridoxine Kinase, EC 2.7.1.35
   ATP + Pyridoxine -> ADP + H+ + Pyridoxine 5-phosphate  (cytosol)
   Genes: ERR171264.contigs.RAST.CDS.433
   Rhea 25111; KEGG R01909; MetaNetX MNXR103362

9. Pyridoxine 5-Phosphate Oxidase, EC 1.4.3.5
   O2 + Pyridoxine 5-phosphate -> Hydrogen peroxide + Pyridoxal 5-phosphate  (cytosol)
   Genes: ERR171264.contigs.RAST.CDS.698
   MetaNetX MNXR4138

10. pyridoxine 5-phosphate oxidase (anaerboic, EC 1.4.3.5
   NAD+ + Pyridoxine 5-phosphate -> H+ + NADH + Pyridoxal 5-phosphate  (cytosol)

Genes: ERR171264.contigs.RAST.CDS.3351, ERR171264.contigs.RAST.CDS.4162, ERR171264.contigs.RAST.CDS.2457, ERR171264.contigs.RAST.CDS.698, ERR171264.contigs.RAST.CDS.2109, ERR171264.contigs.RAST.CDS.2108, ERR171264.contigs.RAST.CDS.433

Subsystem: Vitamin B6 metabolism